Pathway: Benzoate degradation - Chryseobacterium sp. KCF3-3
KEGG pathway chrk00362
Organism: Chryseobacterium sp. KCF3-3 (Prokaryotes > Bacteria > Bacteroidota > Chryseobacterium)
Genes are placed on KEGG's reference pathway by orthology. The organism may not use every step.
Only part of this genome's gene assignments is listed here.
Class: Metabolism > Xenobiotics biodegradation and metabolism

Reactions
* 3-Oxoadipyl-CoA => Succinyl-CoA + Acetyl-CoA. Succinyl-CoA + Acetyl-CoA <=> CoA + 3-Oxoadipyl-CoA (R00829, EC 2.3.1.174). Catalysed by 3-oxoadipyl-CoA thiolase: pcaF (KCF3NO3_22140).
* Acetoacetyl-CoA => Acetyl-CoA. 2 Acetyl-CoA <=> CoA + Acetoacetyl-CoA (R00238, EC 2.3.1.9). Catalysed by acetyl-CoA C-acetyltransferase: KCF3NO3_37010.
